blankName (saracardoso/Metabolic_Models): Transport reactions (part 18 of 21)
Organism: Homo sapiens
4034 reactions and 586 genes.

- 25-hydroxycholesterol [endoplasmic reticulum] → 25-hydroxycholesterol [cytosol]. Transport of 25-Hydroxycholesterol, Endoplasmatic Reticulum, within Lipoproteins, no gene assigned. PMID 10998465.
- 25-hydroxycholesterol [cytosol] → 25-hydroxycholesterol [extracellular]. Transport of 25-Hydroxycholesterol, Extracellular Space, within Lipoproteins, no gene assigned. PMID 10998465.
- desmosterol [endoplasmic reticulum] → desmosterol [cytosol]. Transport of Desmosterol, Endoplasmatic Reticulum, within Lipoproteins, no gene assigned. PMID 10998465.
- desmosterol [cytosol] → desmosterol [extracellular]. Transport of Desmosterol, Extracellular Space, within Lipoproteins, no gene assigned. PMID 10998465.
- 3-iodo-L-tyrosine [cytosol] + Na+ [extracellular] ⇌ Na+ [cytosol] + 3-iodo-L-tyrosine [extracellular]. Transport of 3-Iodo-L-Tyrosine, no gene assigned.
- 3,5-diiodo-L-tyrosine [cytosol] + Na+ [extracellular] ⇌ Na+ [cytosol] + 3,5-diiodo-L-tyrosine [extracellular]. Transport of 3, 5-Diiodo-L-Tyrosine, no gene assigned.
- 13-cis-retinoate [cytosol] ⇌ 13-cis-retinoate [extracellular]. Transport of 13-Cis-Retinoate, no gene assigned.
- 9-cis-retinoate [cytosol] ⇌ 9-cis-retinoate [extracellular]. Transport of 9-Cis-Retinoate, no gene assigned.
- 2,5-dihydroxybenzoate [cytosol] ⇌ 2,5-dihydroxybenzoate [extracellular]. 2, 5-Dihydroxybenzoate Diffusion, Cytosol, no gene assigned.
- formyl-N-acetyl-5-methoxykynurenamine [cytosol] ⇌ formyl-N-acetyl-5-methoxykynurenamine [extracellular]. Formyl-N-Acetyl-5-Methoxykynurenamine Diffusion, Cytosol, no gene assigned.
- peroxynitrite [cytosol] ⇌ peroxynitrite [extracellular]. Peroxynitrite Diffusion, Cytosol, no gene assigned. PMID 19267456.
- homocysteine-thiolactone [cytosol] ⇌ homocysteine-thiolactone [extracellular]. Transport of HomocysteineThiolactone, no gene assigned. PMID 22406444.
- ATP [cytosol] + gamma-glutamyl-cysteine [cytosol] + H2O [cytosol] → ADP [cytosol] + H+ [cytosol] + Pi [cytosol] + gamma-glutamyl-cysteine [extracellular]. Transport (ATP-Dependent) into Extracellular Space, no gene assigned. PMID 12897433.
- melatonin [cytosol] → melatonin [extracellular]. Melatonin Diffusion, Cytosol, no gene assigned. PMID 15649735.
- 6-hydroxymelatonin [cytosol] → 6-hydroxymelatonin [extracellular]. 6-Hydroxymelatonin Diffusion, Cytosol, no gene assigned.
- picolinic acid [cytosol] ⇌ picolinic acid [extracellular]. Assumed Passive Diffusion into Extracellular Space, no gene assigned.
- uroporphyrin I [cytosol] ⇌ uroporphyrin I [extracellular]. Assumed Passive Diffusion into Extracellular Space, no gene assigned.
- porphobilinogen [cytosol] ⇌ porphobilinogen [extracellular]. Assumed Passive Diffusion into Extracellular Space, no gene assigned.
- propane-1,2-diol [cytosol] ⇌ propane-1,2-diol [extracellular]. Assumed Passive Diffusion into Extracellular Space, no gene assigned.
- S-adenosylmethioninamine [cytosol] ⇌ S-adenosylmethioninamine [extracellular]. Assumed Passive Diffusion into Extracellular Space, no gene assigned. PMID 12031851.
- L-xylulose [cytosol] ⇌ L-xylulose [extracellular]. Assumed Passive Diffusion into Extracellular Space, no gene assigned.
- D-xylulose [cytosol] ⇌ D-xylulose [extracellular]. Assumed Passive Diffusion into Extracellular Space, no gene assigned.
- D-gluconic acid [cytosol] ⇌ D-gluconic acid [extracellular]. Assumed Passive Diffusion into Extracellular Space, no gene assigned.
- malonic-dialdehyde [cytosol] ⇌ malonic-dialdehyde [extracellular]. Assumed Passive Diffusion into Extracellular Space, no gene assigned. PMID 7132582.
- imidazole-4-acetate [extracellular] ⇌ imidazole-4-acetate [cytosol]. Assumed Passive Diffusion into Extracellular Space, no gene assigned.
- sphinganine [extracellular] ⇌ sphinganine [cytosol]. Passive Diffusion into Extracellular Space, no gene assigned. PMID 16009329, 25133174.
- sphinganine [cytosol] → sphinganine [endoplasmic reticulum]. MAR08737, no gene assigned. Closed in the default model.
- 2-arachidonoylglycerol [cytosol] ⇌ 2-arachidonoylglycerol [extracellular]. Assumed Passive Diffusion into Extracellular Space, no gene assigned. PMID 16808043, 25817877.
- 12,13-hydroxyoctadec-9(z)-enoate [cytosol] + ATP [cytosol] + H2O [cytosol] → ADP [cytosol] + H+ [cytosol] + Pi [cytosol] + 12,13-hydroxyoctadec-9(z)-enoate [extracellular]. Transport (ATP-Dependent) into Extracellular Space, no gene assigned. PMID 9831619, 5555776, 23104810.
- 9,10-hydroxyoctadec-12(Z)-enoate [cytosol] + ATP [cytosol] + H2O [cytosol] → ADP [cytosol] + H+ [cytosol] + Pi [cytosol] + 9,10-hydroxyoctadec-12(Z)-enoate [extracellular]. Transport (ATP-Dependent) into Extracellular Space, no gene assigned. PMID 9831619, 5555776, 23104810.
- fructose-1,6-bisphosphate [cytosol] ⇌ fructose-1,6-bisphosphate [extracellular]. Transport to Extracellular Space, no gene assigned.
- cocaine [extracellular] ⇌ cocaine [cytosol]. Transport of Cocaine, no gene assigned.
- cocaine [cytosol] ⇌ cocaine [endoplasmic reticulum]. Transport of Cocaine, Endoplasmic Reticulum, no gene assigned.
- 5-amino-2-oxopentanoic acid [peroxisome] ⇌ 5-amino-2-oxopentanoic acid [cytosol]. Transport of 5-Amino-2-Oxopentanoic Acid, Peroxisome, no gene assigned.
- 5-amino-2-oxopentanoic acid [cytosol] ⇌ 5-amino-2-oxopentanoic acid [extracellular]. Transport of 5-Amino-2-Oxopentanoic Acid, Extracellular, no gene assigned.
- lanosterol [endoplasmic reticulum] → lanosterol [cytosol]. Transport of Lanosterol, Endoplasmic Reticulum, no gene assigned. Closed in the default model.
- lanosterol [cytosol] → lanosterol [extracellular]. Transport of Lanosterol, no gene assigned. PMID 10998465.
- Dopamine 4-O-Sulphate [cytosol] → Dopamine 4-O-Sulphate [extracellular]. Dopamine 4-0-Sulfate Transport (Diffusion), no gene assigned. PMID 23826355.
- ATP [cytosol] + H2O [cytosol] + Dopamine-4-O-Glucuronide [cytosol] → ADP [cytosol] + H+ [cytosol] + Pi [cytosol] + Dopamine-4-O-Glucuronide [extracellular]. Dopamine 4-O-Glucuronide Transport (EC 3.6.3.44), encoded by ABCC1. Closed in the default model.
- ATP [cytosol] + H2O [cytosol] + Dopamine-3-O-Glucuronide [cytosol] → ADP [cytosol] + H+ [cytosol] + Pi [cytosol] + Dopamine-3-O-Glucuronide [extracellular]. Dopamine 3-O-Glucuronide Transport (EC 3.6.3.44), encoded by ABCC1. PMID 8640791. Closed in the default model.
- 5-S-glutathionyl-L-dopa [cytosol] + ATP [cytosol] + H2O [cytosol] → ADP [cytosol] + H+ [cytosol] + Pi [cytosol] + 5-S-glutathionyl-L-dopa [extracellular]. Transport of 5-S-Glutathionyl-L-Dopa (EC 3.6.3.44), encoded by RALBP1 or ABCC1. PMID 9164836. Closed in the default model.
- 5-S-cysteinyldopa [cytosol] → 5-S-cysteinyldopa [extracellular]. Transport of 5-S-Cysteinyldopa, no gene assigned. Closed in the default model.
- ATP [cytosol] + H2O [cytosol] + 4-S-Glutathionyl-5,6-Dihydroxyindoline [cytosol] → ADP [cytosol] + H+ [cytosol] + Pi [cytosol] + 4-S-Glutathionyl-5,6-Dihydroxyindoline [extracellular]. Transport of 4-S-Glutathionyl-5, 6-Dihydroxyindoline, no gene assigned. Closed in the default model.
- 5-S-Cysteinyldopamine [cytosol] → 5-S-Cysteinyldopamine [extracellular]. Transport of 5-S-Cysteinyldopamine, no gene assigned. Closed in the default model.
- 5-S-glutathionyl-dopamine [cytosol] + ATP [cytosol] + H2O [cytosol] → ADP [cytosol] + H+ [cytosol] + Pi [cytosol] + 5-S-glutathionyl-dopamine [extracellular]. Transport of 5-S-Glutathionyl-Dopamine (EC 3.6.3.44), encoded by RALBP1 or ABCC1. Closed in the default model.
- 6,7-dihydroxy-1,2,3,4-tetrahydroisoquinoline [cytosol] → 6,7-dihydroxy-1,2,3,4-tetrahydroisoquinoline [extracellular]. Transport of 6, 7-Dihydroxy-1, 2, 3, 4-Tetrahydroisoquinoline, no gene assigned. PMID 8420138. Closed in the default model.
- 1,2-dehydrosalsolinol [cytosol] → 1,2-dehydrosalsolinol [extracellular]. Transport of 6, 7-Dihydroxy-1, 2, 3, 4-Tetrahydroisoquinoline, no gene assigned. PMID 8420138. Closed in the default model.
- GA1 [extracellular] → GA1 [lysosome]. Ganglioside Ga1 (Asialo Gm1) Endocytosis, no gene assigned.
- Galactosyl Glucosyl Ceramide [extracellular] → Galactosyl Glucosyl Ceramide [Golgi apparatus]. Lactosylceramide Endocytosis, no gene assigned. Closed in the default model.
- Galactosyl Glucosyl Ceramide [extracellular] → Galactosyl Glucosyl Ceramide [lysosome]. Lactosylceramide Endocytosis, no gene assigned. Closed in the default model.
- GD3 [extracellular] → GD3 [Golgi apparatus]. Ganglioside Gd3 Endocytosis, no gene assigned. Closed in the default model.
- GD3 [extracellular] → GD3 [lysosome]. Ganglioside Gd3 Endocytosis, no gene assigned. Closed in the default model.
- GD3 [lysosome] → GD3 [cytosol]. Transport of Gd3, Lysosomal, no gene assigned. Closed in the default model.
- Ganglioside Gm1 [extracellular] → Ganglioside Gm1 [lysosome]. Ganglioside Gm1 Endocytosis, no gene assigned. Closed in the default model.
- GM2 [extracellular] → GM2 [Golgi apparatus]. Ganglioside Gm2 Endocytosis, no gene assigned. Closed in the default model.
- GM2 [extracellular] → GM2 [lysosome]. Ganglioside Gm2 Endocytosis, no gene assigned.
- 19-hydroxytestosterone [cytosol] → 19-hydroxytestosterone [endoplasmic reticulum]. Omega Hydroxy Testosterone Transport, no gene assigned. Closed in the default model.
- UDP-galactose [cytosol] → UDP-galactose [nucleus]. UDPgalactose Transport (Nuclear), no gene assigned. Closed in the default model.
- UDP-galactose [cytosol] → UDP-galactose [endoplasmic reticulum]. UDPgalactose Transport, Endoplasmatic Reticulum, no gene assigned. Closed in the default model.
- (9Z,12Z,15Z,18Z)-tetracosatetraenoyl-CoA [cytosol] ⇌ (9Z,12Z,15Z,18Z)-tetracosatetraenoyl-CoA [mitochondria]. Fatty Acid Intracellular Transport, Mitochondrial, no gene assigned.
- (6Z,9Z,12Z,15Z,18Z)-tetracosapentaenoyl-CoA [cytosol] ⇌ (6Z,9Z,12Z,15Z,18Z)-tetracosapentaenoyl-CoA [mitochondria]. Fatty Acid Intracellular Transport, Mitochondrial, no gene assigned.
- (9Z,12Z,15Z,18Z,21Z)-tetracosapentaenoyl-CoA [cytosol] ⇌ (9Z,12Z,15Z,18Z,21Z)-tetracosapentaenoyl-CoA [mitochondria]. Fatty Acid Intracellular Transport, Mitochondrial, no gene assigned.
- 3,4-Dihydroxyphenylethanol [extracellular] ⇌ 3,4-Dihydroxyphenylethanol [cytosol]. Transport of 3, 4-Dihydroxyphenylethanol via Passive Diffusion, no gene assigned.
- D-galactosyl-N-acylsphingosine [cytosol] ⇌ D-galactosyl-N-acylsphingosine [endoplasmic reticulum]. Galactocerebroside Intracellular Transport, no gene assigned.
- D-galactosyl-N-acylsphingosine [cytosol] → D-galactosyl-N-acylsphingosine [nucleus]. Galactocerebroside Intracellular Transport, no gene assigned. Closed in the default model.
- ceramide pool [cytosol] → ceramide pool [nucleus]. Ceramide Transport Protei, no gene assigned. Closed in the default model.
- GD1a [Golgi apparatus] → GD1a [cytosol]. Transport of Gd1A, no gene assigned. Closed in the default model.
- ADP [Golgi apparatus] + ATP [cytosol] → ADP [cytosol] + ATP [Golgi apparatus]. ADP/ATP Transporter, Golgi, no gene assigned. Closed in the default model.
- GD1b [cytosol] → GD1b [lysosome]. Transport of Gd1B, no gene assigned. Closed in the default model.
- PAP [lysosome] → PAP [cytosol]. Adenosine 3', 5'-Bisphosphate Lysosome Transport, no gene assigned. Closed in the default model.
- ATP [cytosol] + H2O [cytosol] + Cholic acid-24glucuronide, CA-24G [cytosol] → ADP [cytosol] + H+ [cytosol] + Pi [cytosol] + Cholic acid-24glucuronide, CA-24G [extracellular]. Glucuronidated bile acid excretion (CA-24G), encoded by ABCC2 or ABCC3 or ABCG2. PMID 10529008, 25210150. Closed in the default model.
- Cholic acid-24glucuronide, CA-24G [cytosol] → Cholic acid-24glucuronide, CA-24G [endoplasmic reticulum]. Glucuronidated Compound Transport (CA-24G), no gene assigned. Closed in the default model.
- ATP [cytosol] + H2O [cytosol] + Chenodeoxycholic acid-24glucuronide, CDCA-24G [cytosol] → ADP [cytosol] + H+ [cytosol] + Pi [cytosol] + Chenodeoxycholic acid-24glucuronide, CDCA-24G [extracellular]. Glucuronidated bile acid excretion (CDCA-24G), encoded by ABCC2 or ABCB11 or ABCC3 or ABCG2. PMID 10529008, 25210150. Closed in the default model.
- Chenodeoxycholic acid-24glucuronide, CDCA-24G [cytosol] → Chenodeoxycholic acid-24glucuronide, CDCA-24G [endoplasmic reticulum]. Glucuronidated Compound Transport (CDCA-24G), no gene assigned. Closed in the default model.
- ATP [cytosol] + H2O [cytosol] + Chenodeoxycholic acid-3glucuronide, CDCA-3G [cytosol] → ADP [cytosol] + H+ [cytosol] + Pi [cytosol] + Chenodeoxycholic acid-3glucuronide, CDCA-3G [extracellular]. Glucuronidated bile acid excretion (CDCA-3G), encoded by ABCC2 or ABCB11 or ABCC3 or ABCG2. PMID 10529008, 25210150. Closed in the default model.
- Chenodeoxycholic acid-3glucuronide, CDCA-3G [cytosol] → Chenodeoxycholic acid-3glucuronide, CDCA-3G [endoplasmic reticulum]. Glucuronidated Compound Transport (CDCA-3G), no gene assigned. Closed in the default model.
- ATP [cytosol] + H2O [cytosol] + Deoxycholic acid-24glucuronide, CDA-24G [cytosol] → ADP [cytosol] + H+ [cytosol] + Pi [cytosol] + Deoxycholic acid-24glucuronide, CDA-24G [extracellular]. Glucuronidated bile acid excretion (DCA-24g), encoded by ABCC2 or ABCB11 or ABCC3 or ABCG2. PMID 10529008, 25210150. Closed in the default model.
- Deoxycholic acid-24glucuronide, CDA-24G [cytosol] → Deoxycholic acid-24glucuronide, CDA-24G [endoplasmic reticulum]. Glucuronidated Compound Transport (DCA-24g), no gene assigned. Closed in the default model.
- ATP [cytosol] + H2O [cytosol] + Deoxycholic acid-3glucuronide, CDA-3G [cytosol] → ADP [cytosol] + H+ [cytosol] + Pi [cytosol] + Deoxycholic acid-3glucuronide, CDA-3G [extracellular]. Glucuronidated bile acid excretion (DCA-3G), encoded by ABCC2 or ABCB11 or ABCC3 or ABCG2. PMID 10529008, 25210150. Closed in the default model.
- Deoxycholic acid-3glucuronide, CDA-3G [cytosol] → Deoxycholic acid-3glucuronide, CDA-3G [endoplasmic reticulum]. Glucuronidated Compound Transport (DCA-3G), no gene assigned. Closed in the default model.
- ATP [cytosol] + H2O [cytosol] + Hyocholic acid-24glucuronide, HCA-24G [cytosol] → ADP [cytosol] + H+ [cytosol] + Pi [cytosol] + Hyocholic acid-24glucuronide, HCA-24G [extracellular]. Glucuronidated bile acid excretion (HCA-24G), encoded by ABCC2 or ABCB11 or ABCC3 or ABCG2. PMID 10529008, 25210150. Closed in the default model.
- Hyocholic acid-24glucuronide, HCA-24G [cytosol] → Hyocholic acid-24glucuronide, HCA-24G [endoplasmic reticulum]. Glucuronidated Compound Transport (HCA-24G), no gene assigned. Closed in the default model.
- ATP [cytosol] + H2O [cytosol] + Hyocholic acid-6glucuronide, HCA-6G [cytosol] → ADP [cytosol] + H+ [cytosol] + Pi [cytosol] + Hyocholic acid-6glucuronide, HCA-6G [extracellular]. Glucuronidated bile acid excretion (HCA-6G), encoded by ABCC2 or ABCB11 or ABCC3 or ABCG2. PMID 10529008, 25210150. Closed in the default model.
- Hyocholic acid-6glucuronide, HCA-6G [cytosol] → Hyocholic acid-6glucuronide, HCA-6G [endoplasmic reticulum]. Glucuronidated Compound Transport (HCA-6G), no gene assigned. Closed in the default model.
- ATP [cytosol] + H2O [cytosol] + Hyodeoxycholic acid-24glucuronide, HDCA-24G [cytosol] → ADP [cytosol] + H+ [cytosol] + Pi [cytosol] + Hyodeoxycholic acid-24glucuronide, HDCA-24G [extracellular]. Glucuronidated bile acid excretion (HDCA-24G), encoded by ABCC2 or ABCB11 or ABCC3 or ABCG2. PMID 10529008, 25210150. Closed in the default model.
- Hyodeoxycholic acid-24glucuronide, HDCA-24G [cytosol] → Hyodeoxycholic acid-24glucuronide, HDCA-24G [endoplasmic reticulum]. Glucuronidated Compound Transport (HDCA-24G), no gene assigned. Closed in the default model.
- ATP [cytosol] + H2O [cytosol] + Hyodeoxycholic acid-6glucuronide, HDCA-6G [cytosol] → ADP [cytosol] + H+ [cytosol] + Pi [cytosol] + Hyodeoxycholic acid-6glucuronide, HDCA-6G [extracellular]. Glucuronidated bile acid excretion (HDCA-6G), encoded by ABCC2 or ABCB11 or ABCC3 or ABCG2. PMID 10529008, 25210150. Closed in the default model.
- Hyodeoxycholic acid-6glucuronide, HDCA-6G [cytosol] → Hyodeoxycholic acid-6glucuronide, HDCA-6G [endoplasmic reticulum]. Glucuronidated Compound Transport (HDCA-6G), no gene assigned. Closed in the default model.
- ATP [cytosol] + H2O [cytosol] + Lithocholic acid-24glucuronide, CDCA-24G [cytosol] → ADP [cytosol] + H+ [cytosol] + Pi [cytosol] + Lithocholic acid-24glucuronide, CDCA-24G [extracellular]. Glucuronidated bile acid excretion (LCA-24G), encoded by ABCC2 or ABCB11 or ABCC3 or ABCG2. PMID 10529008, 25210150. Closed in the default model.
- Lithocholic acid-24glucuronide, CDCA-24G [cytosol] → Lithocholic acid-24glucuronide, CDCA-24G [endoplasmic reticulum]. Glucuronidated Compound Transport (LCA-24G), no gene assigned. Closed in the default model.
- ATP [cytosol] + H2O [cytosol] + Lithocholic acid-3glucuronide, CDCA-3G [cytosol] → ADP [cytosol] + H+ [cytosol] + Pi [cytosol] + Lithocholic acid-3glucuronide, CDCA-3G [extracellular]. Glucuronidated bile acid excretion (LCA-3G), encoded by ABCC2 or ABCB11 or ABCC3 or ABCG2. PMID 10529008, 25210150. Closed in the default model.
- Lithocholic acid-3glucuronide, CDCA-3G [cytosol] → Lithocholic acid-3glucuronide, CDCA-3G [endoplasmic reticulum]. Glucuronidated Compound Transport (LCA-3G), no gene assigned. Closed in the default model.
- hyodeoxycholate [cytosol] → hyodeoxycholate [endoplasmic reticulum]. Bile salt transport (hyodeoxycholic acid), no gene assigned. PMID 15975683. Closed in the default model.
- 1-alpha,25-dihydroxyvitamin D2 [mitochondria] → 1-alpha,25-dihydroxyvitamin D2 [cytosol]. 1A25HVITD2tm, no gene assigned. Closed in the default model.
- 1-alpha,25-dihydroxyvitamin D2 [cytosol] → 1-alpha,25-dihydroxyvitamin D2 [extracellular]. 1A25HVITD2t, no gene assigned. Closed in the default model.
- H+ [inner mitochondria] → H+ [mitochondria]. Htmi, encoded by SLC25A14 or UCP1 or SLC25A27 or UCP3 or UCP2. Closed in the default model.
- biomass [cytosol] → biomass [extracellular]. MAR10023, no gene assigned.
- acyl-CoA pool [cytosol] ⇌ acyl-CoA pool [peroxisome]. acyl-CoA pool transport (Cytosol to Peroxisome), no gene assigned.
- TAG-chylomicron pool [cytosol] → TAG-chylomicron pool [extracellular]. TAG-chylomicron pool transport (Cytosol to Extracellular), no gene assigned.
- TAG-chylomicron pool [cytosol] ⇌ TAG-chylomicron pool [lysosome]. TAG-chylomicron pool transport (Cytosol to Lysosome), no gene assigned.
- 1,2-diacylglycerol-LD-PC pool [cytosol] → 1,2-diacylglycerol-LD-PC pool [Golgi apparatus]. 1,2-diacylglycerol-LD-PC pool transport(Cytosol to Golgi apparatus), no gene assigned. Closed in the default model.
- 1,2-diacylglycerol-LD-PC pool [cytosol] → 1,2-diacylglycerol-LD-PC pool [nucleus]. 1,2-diacylglycerol-LD-PC pool transport(Cytosol to Nucleus), no gene assigned. Closed in the default model.
- 1,2-diacylglycerol-LD-PC pool [cytosol] → 1,2-diacylglycerol-LD-PC pool [extracellular]. 1,2-diacylglycerol-LD-PC pool transport(Cytosol to Extracellular), no gene assigned.
- 1,2-diacylglycerol-LD-PI pool [cytosol] ⇌ 1,2-diacylglycerol-LD-PI pool [nucleus]. 1,2-diacylglycerol-LD-PI pool transport(Cytosol to Extracellular), no gene assigned.
- CDP-diacylglycerol-CL pool [cytosol] → CDP-diacylglycerol-CL pool [mitochondria]. CDP-diacylglycerol-CL pool transport(Cytosol to Mitochondria), no gene assigned. Closed in the default model.
- fatty acid-chylomicron pool [cytosol] → fatty acid-chylomicron pool [extracellular]. fatty acid-chylomicron pool transport(Cytosol to Extracellular), no gene assigned. Closed in the default model.
- fatty acid-VLDL pool [cytosol] → fatty acid-VLDL pool [extracellular]. fatty acid-VLDL pool transport(Cytosol to Extracellular), no gene assigned. Closed in the default model.
- phosphatidate-LD-PI pool [cytosol] → phosphatidate-LD-PI pool [mitochondria]. phosphatidate-LD-PI pool transport(Cytosol to Mitochondria), no gene assigned. Closed in the default model.
- phosphatidate-LD-PI pool [cytosol] → phosphatidate-LD-PI pool [endoplasmic reticulum]. phosphatidate-LD-PI pool transport(Cytosol to Endoplasmic reticulum), no gene assigned. Closed in the default model.
- [protein] [cytosol] ⇌ [protein] [endoplasmic reticulum]. protein transport (Cytosol to Endoplasmic reticulum), no gene assigned.
- N-formyl-L-glutamate [cytosol] → N-formyl-L-glutamate [extracellular]. N-formyl-L-glutamate transport (Cytosol to Extracellular), no gene assigned. Closed in the default model.
- ATP [cytosol] + H2O [cytosol] + taurodehydrocholic acid [cytosol] → ADP [cytosol] + H+ [cytosol] + Pi [cytosol] + taurodehydrocholic acid [extracellular]. MAR10100, encoded by ABCB11 or ABCC3. PMID 17404808, 19498215. Closed in the default model.
- ATP [cytosol] + H2O [cytosol] + taurohyocholic acid [cytosol] → ADP [cytosol] + H+ [cytosol] + Pi [cytosol] + taurohyocholic acid [extracellular]. MAR10101, encoded by ABCB11 or ABCC3. PMID 17404808, 19498215. Closed in the default model.
- ATP [cytosol] + H2O [cytosol] + glycohyocholic acid [cytosol] → ADP [cytosol] + H+ [cytosol] + Pi [cytosol] + glycohyocholic acid [extracellular]. MAR10102, encoded by ABCB11 or ABCC3. PMID 17404808, 19498215. Closed in the default model.
- ATP [cytosol] + H2O [cytosol] + glycodehydrocholic acid [cytosol] → ADP [cytosol] + H+ [cytosol] + Pi [cytosol] + glycodehydrocholic acid [extracellular]. MAR10109, encoded by ABCB11 or ABCC3. PMID 17404808, 19498215. Closed in the default model.
- ATP [cytosol] + H2O [cytosol] + tauro-omega-muricholic acid [cytosol] → ADP [cytosol] + H+ [cytosol] + Pi [cytosol] + tauro-omega-muricholic acid [extracellular]. MAR10117, encoded by ABCB11 or ABCC3. PMID 17404808, 19498215. Closed in the default model.
- ATP [cytosol] + H2O [cytosol] + glycohyodeoxycholic acid [cytosol] → ADP [cytosol] + H+ [cytosol] + Pi [cytosol] + glycohyodeoxycholic acid [extracellular]. MAR10126, encoded by ABCB11 or ABCC3. PMID 17404808, 19498215. Closed in the default model.
- activation-ppara [nucleus] → activation-ppara [cytosol]. MAR00025, encoded by ME1 or TRIB3 or SULT2A1 or HMGCS1 or G0S2 or SLC27A1 or GLIPR1 or RGL1 or TNFRSF21 or TIAM2 or PLIN2 or NPAS2 or TXNRD1. PMID 12505311, 14999402, 19710929, 17604218, 16476485, 18288277, 16503871, 10529898, 11330046. Closed in the default model.
- activation-ppara [cytosol] → activation-ppara [nucleus]. MAR00030, encoded by PDK4 or ABCB4 or FAS or SREBF1 or SCD or PLTP or SULT2A1 or CBX1 or CPT1A or APOA5 or EHHADH or ACADM or APOA1 or SLC27A1 or HMGCS2 or FADS2 or CD36 or MTTP or PLIN2 or FADS1 or ACSL1 or UGT2B4 or CPT2 or APOA2 or ACOX1 or FABP1 or ABCA1 or PLIN1 or PEX11A or SLC27A4 or GPD1 or ANGPTL4 or FASN or LPL or CIDEA or PNPLA2 or DGAT1 or PDIA2 or CYP4A11 or ACACA. PMID 12505311, 14999402, 19710929, 17604218, 16476485, 18288277, 16503871, 10529898, 11330046. Closed in the default model.
- 7alpha,12alpha-dihydroxycholest-4-en-3-one [endoplasmic reticulum] + ATP [endoplasmic reticulum] + H2O [endoplasmic reticulum] → 7alpha,12alpha-dihydroxycholest-4-en-3-one [cytosol] + ADP [endoplasmic reticulum] + H+ [endoplasmic reticulum] + Pi [endoplasmic reticulum]. MAR01592, no gene assigned. PMID 12543708. Closed in the default model.
- 7alpha,12alpha-dihydroxycholest-4-en-3-one [cytosol] → 7alpha,12alpha-dihydroxycholest-4-en-3-one [endoplasmic reticulum]. MAR01593, no gene assigned. PMID 12543708. Closed in the default model.
- 7alpha,12alpha-dihydroxycholest-4-en-3-one [cytosol] + ATP [cytosol] + H2O [cytosol] → ADP [cytosol] + H+ [cytosol] + Pi [cytosol] + 7alpha,12alpha-dihydroxycholest-4-en-3-one [extracellular]. Transport of 7Alpha, 12Alpha-Dihydroxycholest-4-En-3-One, Active Transport, encoded by ABCB11 or ABCC3 or ABCC11. PMID 19498215. Closed in the default model.
- guanidine [cytosol] → guanidine [extracellular]. MAR09581, encoded by SLC22A3 or SLC22A1. Closed in the default model.
- guanidine [extracellular] + H+ [extracellular] → guanidine [cytosol] + H+ [cytosol]. MAR09582, encoded by SLC47A1 or SLC47A2. Closed in the default model.
- metformin [cytosol] → metformin [extracellular]. MAR09583, encoded by SLC22A2 or SLC22A1. Closed in the default model.
- H+ [extracellular] + metformin [extracellular] → H+ [cytosol] + metformin [cytosol]. MAR09584, encoded by SLC47A1 or SLC47A2. Closed in the default model.
- cholesterol [cytosol] ⇌ cholesterol [extracellular]. MAR00018, encoded by NPC1L1.
- cholesterol-ester pool [extracellular] → cholesterol-ester pool [lysosome]. MAR00019, encoded by SCARB1. Closed in the default model.
- cholesterol-ester pool [lysosome] → cholesterol-ester pool [endoplasmic reticulum]. MAR03597, no gene assigned.
- glycerol [cytosol] ⇌ glycerol [extracellular]. MAR00444, encoded by AQP7 or AQP3 or AQP7B. PMID 9124577.
- glycerol [extracellular] + H2O [extracellular] → glycerol [cytosol] + H2O [cytosol]. Water And Glycerol Transport by Aqp, encoded by AQP9 or AQP10 or AQP7 or AQP3. Closed in the default model.
- glycerol [cytosol] ⇌ glycerol [mitochondria]. MAR00446, no gene assigned. PMID 9124577.
- ATP [cytosol] + H2O [cytosol] + PE-LD pool [cytosol] → ADP [cytosol] + H+ [cytosol] + PE-LD pool [extracellular] + Pi [cytosol]. MAR00469, no gene assigned. PMID 12663868, 16622704, 17404808. Closed in the default model.
- ATP [cytosol] + H2O [cytosol] + PE-LD pool [extracellular] → ADP [cytosol] + H+ [cytosol] + PE-LD pool [cytosol] + Pi [cytosol]. Phosphatidylethanolamine Flippase (EC 3.6.3.1), encoded by ABCB4 or ATP8A1 or ATP10A. PMID 10198212, 10856717, 11353404. Closed in the default model.
- PE-LD pool [cytosol] ⇌ PE-LD pool [mitochondria]. MAR08528, no gene assigned.
- PE-LD pool [cytosol] → PE-LD pool [endoplasmic reticulum]. MAR00464, no gene assigned. Closed in the default model.
- ATP [cytosol] + H2O [cytosol] + PE-LD pool [cytosol] → ADP [cytosol] + H+ [cytosol] + PE-LD pool [mitochondria] + Pi [cytosol]. Phosphatidylethanolamine Flippase (EC 3.6.3.1), encoded by ATP8A1 or ATP10A. PMID 10198212, 10856717, 11353404. Closed in the default model.
- PE-LD pool [extracellular] ⇌ PE-LD pool [cytosol]. Phosphatidylethanolamine Transport (EC 2.3.1.12), no gene assigned. PMID 11591435, 12814641, 15599942, 1679347, 7487879, 8188243.
- ATP [endoplasmic reticulum] + cholesterol [endoplasmic reticulum] + H2O [endoplasmic reticulum] → ADP [endoplasmic reticulum] + cholesterol [cytosol] + H+ [endoplasmic reticulum] + Pi [endoplasmic reticulum]. MAR01910, no gene assigned. PMID 15209530. Closed in the default model.
- ATP [cytosol] + cholesterol [cytosol] + H2O [cytosol] → ADP [cytosol] + cholesterol [extracellular] + H+ [cytosol] + Pi [cytosol]. MAR01911, encoded by (ABCG5 and ABCG8) or ABCA1 or ABCG1. PMID 12663868, 16622704, 17404808. Closed in the default model.
- cholesterol + PAPS → cholesterol-sulfate + H+ + PAP in the cytosol. MAR01919 (EC 2.8.2.2), encoded by SULT2B1 or SULT1A3.
- cholesterol-sulfate [cytosol] → cholesterol-sulfate [endoplasmic reticulum]. MAR07949, no gene assigned. Closed in the default model.
- cholesterol-sulfate [cytosol] → cholesterol-sulfate [extracellular]. Transport of Cholesterol Sulfate, Extracellular Space, within Lipoproteins, no gene assigned. PMID 10998465.
- cholesterol [cytosol] → cholesterol [mitochondria]. MAR01915, no gene assigned. Closed in the default model.
- cholesterol [lysosome] ⇌ cholesterol [mitochondria]. MAR05046, encoded by STARD3.
- cholesterol [cytosol] ⇌ cholesterol [lysosome]. MAR01917, encoded by HDLBP or NPC1.
- cholesterol [lysosome] ⇌ cholesterol [endoplasmic reticulum]. MAR05045, no gene assigned.
- cholesterol [endoplasmic reticulum] → cholesterol [mitochondria]. Cholesterol Intracellular Transport, no gene assigned. PMID 12370263, 12770731. Closed in the default model.
- ATP [endoplasmic reticulum] + cholesterol [endoplasmic reticulum] + H2O [endoplasmic reticulum] → ADP [endoplasmic reticulum] + cholesterol [extracellular] + H+ [endoplasmic reticulum] + Pi [endoplasmic reticulum]. ATP-Binding Cassette (ABC) Tcdb:3.A.1.204.5, encoded by ABCG5 and ABCG8. PMID 15209530. Closed in the default model.
- cholesterol [cytosol] → cholesterol [Golgi apparatus]. MAR01916, encoded by HDLBP or NPC1. Closed in the default model.
- ATP [cytosol] + cholesterol [Golgi apparatus] + H2O [cytosol] → ADP [cytosol] + cholesterol [cytosol] + H+ [cytosol] + Pi [cytosol]. MAR08661, encoded by ABCA1. Closed in the default model.
- cholesterol [cytosol] → cholesterol [endoplasmic reticulum]. MAR01530, no gene assigned. Closed in the default model.
- fructose [cytosol] ⇌ fructose [extracellular]. MAR04321, encoded by SLC2A9 or SLC2A11 or SLC2A8 or SLC2A5 or SLC2A2 or SLC2A7. PMID 12750891.
- fructose [extracellular] + Na+ [extracellular] → fructose [cytosol] + Na+ [cytosol]. MAR08872, encoded by SLC5A9. Closed in the default model.
- adenosine [cytosol] + inosine [extracellular] → adenosine [extracellular] + inosine [cytosol]. MAR04844 (EC 2.3.1.85), encoded by FASN. PMID 1550832, 8438778. Closed in the default model.
- adenosine [extracellular] + Na+ [extracellular] → adenosine [cytosol] + Na+ [cytosol]. MAR04845, encoded by SLC28A2 or SLC28A1 or SLC28A3. PMID 12856181, 10772724. Closed in the default model.
- adenosine [cytosol] → adenosine [extracellular]. MAR05032, encoded by SLC29A1 or SLC29A4 or SLC29A2. PMID 12838422, 12006583, 14747464, 16595656, 17187757, 17279066, 7479738. Closed in the default model.
- adenosine [extracellular] + 2 Na+ [extracellular] → adenosine [cytosol] + 2 Na+ [cytosol]. MAR06355, encoded by SLC28A3. PMID 12856181. Closed in the default model.
- adenosine [cytosol] ⇌ adenosine [mitochondria]. MAR05031, encoded by SLC29A1. PMID 12838422, 12006583, 14747464, 16595656, 17187757, 17279066, 7479738.
- adenosine [cytosol] → adenosine [lysosome]. MAR07714, encoded by SLC29A3. Closed in the default model.
- adenosine [extracellular] + H+ [extracellular] → adenosine [cytosol] + H+ [cytosol]. Adenosine Transport Cnt3, encoded by SLC29A4 or SLC28A3. Closed in the default model.
- inosine [cytosol] → inosine [extracellular]. MAR05042, encoded by SLC29A1 or SLC29A2. PMID 12838422, 12006583, 14747464, 16595656, 17187757, 17279066, 7479738. Closed in the default model.
- inosine [extracellular] + Na+ [extracellular] → inosine [cytosol] + Na+ [cytosol]. MAR06353, encoded by SLC28A2 or SLC28A3. PMID 12856181, 10772724. Closed in the default model.
- H+ [extracellular] + inosine [extracellular] ⇌ H+ [cytosol] + inosine [cytosol]. Inosine Transport in via Proton Symport, Reversible, encoded by SLC28A3.
- inosine [extracellular] + 2 Na+ [extracellular] → inosine [cytosol] + 2 Na+ [cytosol]. MAR06357, encoded by SLC28A3. PMID 12856181. Closed in the default model.
- inositol [cytosol] ⇌ inositol [extracellular]. MAR04861, encoded by SLC2A13. PMID 10785372, 1313850, 1992775, 3085711, 7822436, 8240303.
- inositol [extracellular] + Na+ [extracellular] → inositol [cytosol] + Na+ [cytosol]. MAR08911, encoded by SLC5A3.
- inositol [cytosol] → inositol [endoplasmic reticulum]. MAR04860, no gene assigned. PMID 10785372, 1313850, 1992775, 3085711, 7822436, 8240303. Closed in the default model.
- inositol [extracellular] + 2 Na+ [extracellular] → inositol [cytosol] + 2 Na+ [cytosol]. MAR08912, encoded by SLC5A11 or SLC5A3.
- H+ [extracellular] + inositol [extracellular] → H+ [cytosol] + inositol [cytosol]. MAR09611, encoded by SLC2A13. Closed in the default model.
- ribose [cytosol] ⇌ ribose [extracellular]. MAR04958, no gene assigned. PMID 15234337.
- H+ [extracellular] + ribose [extracellular] → H+ [cytosol] + ribose [cytosol]. Ribose Transport in via Proton Symporter, no gene assigned. PMID 15234337. Closed in the default model.
- Na+ [extracellular] + thymidine [extracellular] → Na+ [cytosol] + thymidine [cytosol]. MAR04983, encoded by SLC28A1. PMID 12856181, 10772724. Closed in the default model.
- thymidine [cytosol] ⇌ thymidine [extracellular]. MAR05034, encoded by SLC29A1 or SLC29A2. PMID 12838422, 12006583, 14747464, 16595656, 17187757, 17279066, 7479738.
- 2 Na+ [extracellular] + thymidine [extracellular] → 2 Na+ [cytosol] + thymidine [cytosol]. MAR06356, encoded by SLC28A3. PMID 12856181. Closed in the default model.
- thymidine [cytosol] → thymidine [mitochondria]. MAR05033, encoded by SLC29A1. PMID 12838422, 12006583, 14747464, 16595656, 17187757, 17279066, 7479738. Closed in the default model.
- thymidine [cytosol] → thymidine [lysosome]. MAR07726, encoded by SLC29A3. Closed in the default model.
- H+ [extracellular] + thymidine [extracellular] → H+ [cytosol] + thymidine [cytosol]. Thymidine Transport in via Proton Symport Reversible, encoded by SLC28A3. Closed in the default model.
- nicotinate [cytosol] → nicotinate [extracellular]. MAR04989, no gene assigned. PMID 17928533. Closed in the default model.
- H+ [extracellular] + nicotinate [extracellular] → H+ [cytosol] + nicotinate [cytosol]. Transport of Nicotinate, encoded by SLC22A13. PMID 18411268, 15728713. Closed in the default model.
- Na+ [extracellular] + nicotinate [extracellular] ⇌ Na+ [cytosol] + nicotinate [cytosol]. Nicotinate Transport by Smct1, encoded by SLC5A8.
- creatine [cytosol] ⇌ creatine [extracellular]. MAR04992, encoded by SLC6A8. PMID 11165387, 12110547, 12145274, 15918910, 3896131, 9386672.
- creatine [extracellular] + 2 Na+ [extracellular] → creatine [cytosol] + 2 Na+ [cytosol]. MAR08429, encoded by SLC6A8. Closed in the default model.
- creatine [cytosol] → creatine [mitochondria]. MAR08428, no gene assigned. Closed in the default model.
- cytidine [cytosol] → cytidine [extracellular]. MAR05003, encoded by SLC29A1 or SLC29A2. PMID 12838422, 12006583, 14747464, 16595656, 17187757, 17279066, 7479738. Closed in the default model.
- cytidine [extracellular] + Na+ [extracellular] → cytidine [cytosol] + Na+ [cytosol]. MAR05038, encoded by SLC28A1. PMID 12856181, 10772724. Closed in the default model.
- cytidine [cytosol] → cytidine [mitochondria]. MAR07723, encoded by SLC29A1. Closed in the default model.
- cytidine [cytosol] → cytidine [nucleus]. MAR08447, no gene assigned. Closed in the default model.
- cytidine [cytosol] → cytidine [lysosome]. MAR07722, encoded by SLC29A3. Closed in the default model.
- cytidine [extracellular] + 2 Na+ [extracellular] → cytidine [cytosol] + 2 Na+ [cytosol]. MAR06361, encoded by SLC28A3. PMID 12856181. Closed in the default model.
- cytidine [extracellular] + H+ [extracellular] → cytidine [cytosol] + H+ [cytosol]. Cytidine Transport in via Proton Symport, Reversible, encoded by SLC28A3. Closed in the default model.
- deoxyuridine [cytosol] ⇌ deoxyuridine [extracellular]. MAR05008, encoded by SLC29A1 or SLC29A2. PMID 12838422, 12006583, 14747464, 16595656, 17187757, 17279066, 7479738.
- deoxyuridine [extracellular] + Na+ [extracellular] → deoxyuridine [cytosol] + Na+ [cytosol]. MAR06352, encoded by SLC28A2 or SLC28A1 or SLC28A3. PMID 12856181, 10772724. Closed in the default model.
- deoxyuridine [cytosol] → deoxyuridine [nucleus]. MAR08868, no gene assigned. Closed in the default model.
- deoxyuridine [extracellular] + 2 Na+ [extracellular] → deoxyuridine [cytosol] + 2 Na+ [cytosol]. MAR06362, encoded by SLC28A3. PMID 12856181. Closed in the default model.
- spermine [cytosol] → spermine [extracellular]. MAR05013, encoded by SLC22A1. PMID 1526979. Closed in the default model.
- H+ [cytosol] + spermine [extracellular] ⇌ H+ [extracellular] + spermine [cytosol]. Spermine Transport via Proton Antiport, no gene assigned. PMID 21749716.
- ascorbate [extracellular] + Na+ [extracellular] → ascorbate [cytosol] + Na+ [cytosol]. MAR05021, encoded by SLC23A2 or SLC23A1. PMID 14977409. Closed in the default model.
- ascorbate [cytosol] ⇌ ascorbate [extracellular]. MAR08618, no gene assigned.
- ascorbate [extracellular] + 2 Na+ [extracellular] → ascorbate [cytosol] + 2 Na+ [cytosol]. MAR06275, encoded by SLC23A2 or SLC23A1. PMID 12845532. Closed in the default model.
- ascorbate [extracellular] + ATP [cytosol] + H2O [cytosol] + 2 Na+ [extracellular] → ADP [cytosol] + ascorbate [cytosol] + H+ [cytosol] + 2 Na+ [cytosol] + Pi [cytosol]. Transport of L-Ascorbate by Svct1 Or Svct2 Transporter, encoded by SLC23A2 or SLC23A1. PMID 18094143, 11396616, 17222174. Closed in the default model.
- uridine [cytosol] ⇌ uridine [extracellular]. MAR05035, encoded by SLC29A1 or SLC29A2. PMID 12838422, 12006583, 14747464, 16595656, 17187757, 17279066, 7479738.
- Na+ [extracellular] + uridine [extracellular] → Na+ [cytosol] + uridine [cytosol]. MAR06351, encoded by SLC28A2 or SLC28A1. PMID 12856181, 10772724. Closed in the default model.
- uridine [cytosol] ⇌ uridine [mitochondria]. MAR07719, encoded by SLC29A1.